AGORA2 Lachnospiraceae bacterium 5 1 57FAA: Unassigned
Organism: Lachnospiraceae bacterium 5 1 57FAA
3 reactions and 3 genes.
Reactions are grouped by the subsystem they have in other AGORA2 strains.

- H+ + Oxaloacetate -> CO2 + Pyruvate in the cytoplasm. Oxaloacetate Decarboxylase (EC 1.1.1.38, 1.1.1.40, 4.1.1.-, 4.1.1.3), encoded by HMPREF0993_RS12340 or HMPREF0993_RS12345.
- Isocitrate + NADP+ <-> oxalatosuccinate(3-) + H+ + NADPH in the cytoplasm. Isocitrate:NADP+ Oxidoreductase (Decarboxylating) Ec:1.1.1.42, encoded by HMPREF0993_RS06285.
- oxalatosuccinate(3-) + H+ -> 2-Oxoglutarate + CO2 in the cytoplasm. Oxalosuccinate:NADP+ Oxidoreductase (Decarboxylating) Ec:1.1.1.42, encoded by HMPREF0993_RS06285.

Genes: HMPREF0993_RS12340, HMPREF0993_RS12345, HMPREF0993_RS06285